# Carbapenem biosynthesis - Streptococcus salivarius HSISS4
KEGG pathway ssah00332
Organism: Streptococcus salivarius HSISS4 (Prokaryotes > Bacteria > Bacilli > Streptococcus)
Genes are placed on KEGG's reference pathway by orthology. The organism may not use every step.
Class: Metabolism > Biosynthesis of other secondary metabolites

Carbapenems are broad-spectrum beta-lactam antibiotics, which are often considered as the antibiotics of last resort. A naturally occurring carbapenem, thienamycin, was first discovered in Streptomyces cattleya. This diagram shows how a simple carbapenem, carbapenem-3-carboxylate, is synthesized from malonyl-CoA and pyrroline-5-carboxylate. For structurally complex carbapenems, such as thienamycin, olivanic acid, epi-thienamycin and carbapenems of the OA-6129 group, uncertainty remains about the mechanism and timing for the inversion of the C-5 carbapenam bridgehead, the desaturation of the C-2/C-3 bond and the attachment of the C-2 and C-6 side chains.

Reactions:
L-Glutamate => L-Glutamyl 5-phosphate. ATP + L-Glutamate <=> ADP + L-Glutamyl 5-phosphate (R00239, EC 2.7.2.11). Catalysed by glutamate 5-kinase: proB (HSISS4_01606).
L-Glutamyl 5-phosphate => L-Glutamate 5-semialdehyde. L-Glutamate 5-semialdehyde + Orthophosphate + NADP+ <=> L-Glutamyl 5-phosphate + NADPH + H+ (R03313, EC 1.2.1.41). Catalysed by glutamate-5-semialdehyde dehydrogenase: proA (HSISS4_01605).
